8. Metabolism of cofactors and vitamins in an organism or community that the file does not name (part 11 of 11)
Subsystem of Model Exported from COBRA Toolbox (lzh0321/dMORP-different-pH), a genome-scale metabolic model of an organism or community that the file does not name. It holds 1529 reactions and 554 genes.

reaction | equation | compartment | EC | gene rule | PMID
R0793_REV: adenosine-3',5'-bisphosphate 3'-phosphohydrolase (reversible) | AMP [cytoplasm] + Phosphate [cytoplasm] + 0.57279 prot-A0A8B4BVN6 [unknownCompartment3] => H2O [cytoplasm] + PAP [cytoplasm] | several | - | SAMN02745208_02264 | -
T0074: putrescine/spermidine ABC transporter | ATP [cytoplasm] + H2O [cytoplasm] + Spermidine [extracellular] + 0.24168 prot-A0A8B4BV31 [unknownCompartment3] => ADP [cytoplasm] + Phosphate [cytoplasm] + Spermidine [cytoplasm] | several | - | SAMN02745208_01756 | -
T0075: transport of glycerol-3-phosphate | ATP [cytoplasm] + Glycerol-3-phosphate [extracellular] + H2O [cytoplasm] + 0.235653 prot-A0A8B4BYA1 [unknownCompartment3] => ADP [cytoplasm] + Glycerol-3-phosphate [cytoplasm] + Phosphate [cytoplasm] | several | - | SAMN02745208_02904 | -
T0076: Zn2+ ABC transporter | ATP [cytoplasm] + H2O [cytoplasm] + Zn2+ [extracellular] + 0.16408 prot-A0A8B4BS86 [unknownCompartment3] => ADP [cytoplasm] + Phosphate [cytoplasm] + Zn2+ [cytoplasm] | several | - | SAMN02745208_01121 | -
T0079_EXP_1: methionine transport | ATP [cytoplasm] + D-Methionine [extracellular] + H2O [cytoplasm] + 0.177199 prot-A0A8B4BV71 [unknownCompartment3] => ADP [cytoplasm] + D-Methionine [cytoplasm] + Phosphate [cytoplasm] | several | - | SAMN02745208_02034 | -
T0079_EXP_2: methionine transport | ATP [cytoplasm] + D-Methionine [extracellular] + H2O [cytoplasm] + 0.139454 prot-A0A8B4BVG1 [unknownCompartment3] => ADP [cytoplasm] + D-Methionine [cytoplasm] + Phosphate [cytoplasm] | several | - | SAMN02745208_02035 | -
T0079_EXP_3: methionine transport | ATP [cytoplasm] + D-Methionine [extracellular] + H2O [cytoplasm] + 0.221675 prot-A0A8B4BVU1 [unknownCompartment3] => ADP [cytoplasm] + D-Methionine [cytoplasm] + Phosphate [cytoplasm] | several | - | SAMN02745208_02036 | -
T0079_EXP_4: methionine transport | ATP [cytoplasm] + D-Methionine [extracellular] + H2O [cytoplasm] + 0.146731 prot-A0A8B4BWB6 [unknownCompartment3] => ADP [cytoplasm] + D-Methionine [cytoplasm] + Phosphate [cytoplasm] | several | - | SAMN02745208_02207 | -
T0080_EXP_1: L-methionine S-oxide transport | ATP [cytoplasm] + H2O [cytoplasm] + L-Methionine-S-oxide [extracellular] + 0.177199 prot-A0A8B4BV71 [unknownCompartment3] => ADP [cytoplasm] + L-Methionine-S-oxide [cytoplasm] + Phosphate [cytoplasm] | several | - | SAMN02745208_02034 | -
T0080_EXP_2: L-methionine S-oxide transport | ATP [cytoplasm] + H2O [cytoplasm] + L-Methionine-S-oxide [extracellular] + 0.139454 prot-A0A8B4BVG1 [unknownCompartment3] => ADP [cytoplasm] + L-Methionine-S-oxide [cytoplasm] + Phosphate [cytoplasm] | several | - | SAMN02745208_02035 | -
T0080_EXP_3: L-methionine S-oxide transport | ATP [cytoplasm] + H2O [cytoplasm] + L-Methionine-S-oxide [extracellular] + 0.221675 prot-A0A8B4BVU1 [unknownCompartment3] => ADP [cytoplasm] + L-Methionine-S-oxide [cytoplasm] + Phosphate [cytoplasm] | several | - | SAMN02745208_02036 | -
T0080_EXP_4: L-methionine S-oxide transport | ATP [cytoplasm] + H2O [cytoplasm] + L-Methionine-S-oxide [extracellular] + 0.146731 prot-A0A8B4BWB6 [unknownCompartment3] => ADP [cytoplasm] + L-Methionine-S-oxide [cytoplasm] + Phosphate [cytoplasm] | several | - | SAMN02745208_02207 | -
T0083: copper P1B-ATPase;Cu transporting P-type ATPase;copper-transporting ATPase;Cu-ATPase | ATP [cytoplasm] + Cu2+ [cytoplasm] + H2O [cytoplasm] + 0.49289 prot-A0A8B4BX10 [unknownCompartment3] => ADP [cytoplasm] + Cu2+ [extracellular] + Phosphate [cytoplasm] | several | - | SAMN02745208_02474 | -
T0084_EXP_1: glycine betaine ABC transporter | ATP [cytoplasm] + BET [extracellular] + H2O [cytoplasm] + 0.250432 prot-A0A8B4BUQ6 [unknownCompartment3] => ADP [cytoplasm] + BET [cytoplasm] + Phosphate [cytoplasm] | several | - | SAMN02745208_01952 | -
T0084_EXP_2: glycine betaine ABC transporter | ATP [cytoplasm] + BET [extracellular] + H2O [cytoplasm] + 0.322841 prot-A0A8B4BRX5 [unknownCompartment3] => ADP [cytoplasm] + BET [cytoplasm] + Phosphate [cytoplasm] | several | - | SAMN02745208_00986 | -
T0084_EXP_3: glycine betaine ABC transporter | ATP [cytoplasm] + BET [extracellular] + H2O [cytoplasm] + 0.20814 prot-A0A8B4BTZ0 [unknownCompartment3] => ADP [cytoplasm] + BET [cytoplasm] + Phosphate [cytoplasm] | several | - | SAMN02745208_00987 | -
T0084_EXP_4: glycine betaine ABC transporter | ATP [cytoplasm] + BET [extracellular] + H2O [cytoplasm] + 0.136238 prot-A0A8B4BX04 [unknownCompartment3] => ADP [cytoplasm] + BET [cytoplasm] + Phosphate [cytoplasm] | several | - | SAMN02745208_01951 | -
R0042: D-Xylose ketol-isomerase | Xylose [cytoplasm] + 0.0355169 prot-A0A8B4BVV4 [unknownCompartment3] => D-Xylulose [cytoplasm] | several | - | SAMN02745208_01471 | -
R0042_REV: D-Xylose ketol-isomerase (reversible) | D-Xylulose [cytoplasm] + 1.06089 prot-A0A8B4BVV4 [unknownCompartment3] => Xylose [cytoplasm] | several | - | SAMN02745208_01471 | -
R0045: ATP:D-xylulose 5-phosphotransferase | ATP [cytoplasm] + D-Xylulose [cytoplasm] + 0.00236995 prot-A0A8B4BWY1 [unknownCompartment3] => ADP [cytoplasm] + D-Xylulose5-phosphate [cytoplasm] | several | - | SAMN02745208_02744 | -
R0048_REV: xylitol:NAD+ 2-oxidoreductase (D-xylulose-forming) (reversible) | D-Xylulose [cytoplasm] + H+ [cytoplasm] + NADH [cytoplasm] + 0.155287 prot_standard [unknownCompartment3] => NAD [cytoplasm] + Xylitol [cytoplasm] | several | - | - | -
R0048: xylitol:NAD+ 2-oxidoreductase (D-xylulose-forming) | NAD [cytoplasm] + Xylitol [cytoplasm] + 0.155287 prot_standard [unknownCompartment3] => D-Xylulose [cytoplasm] + H+ [cytoplasm] + NADH [cytoplasm] | several | - | - | -
R0043: D-altronate hydro-lyase | D-Altronate [cytoplasm] + 1.47386 prot-A0A8B4BVK4 [unknownCompartment3] => 2-keto-3-deoxygluconate [cytoplasm] + H2O [cytoplasm] | several | - | SAMN02745208_02111 | -
R0044_EXP_1: ATP:2-dehydro-3-deoxy-D-gluconate 6-phosphotransferase | 2-keto-3-deoxygluconate [cytoplasm] + ATP [cytoplasm] + 0.3735 prot-A0A8B4BV84 [unknownCompartment3] => 2-Keto-3-deoxy-6-phosphogluconate [cytoplasm] + ADP [cytoplasm] | several | - | SAMN02745208_02116 | -
R0044_EXP_2: ATP:2-dehydro-3-deoxy-D-gluconate 6-phosphotransferase | 2-keto-3-deoxygluconate [cytoplasm] + ATP [cytoplasm] + 0.38665 prot-A0A8B4BVP8 [unknownCompartment3] => 2-Keto-3-deoxy-6-phosphogluconate [cytoplasm] + ADP [cytoplasm] | several | - | SAMN02745208_02109 | -
R0655: 2-keto-3-deoxy-D-gluconate dehydrogenase;2,5-didehydro-3-deoxy-L-galactonate 5-reductase;2-dehydro-3-deoxy-D-gluconate 5-dehydrogenase | 2-keto-3-deoxygluconate [cytoplasm] + NAD [cytoplasm] + 319.884 prot-A0A8B4BVN8 [unknownCompartment3] => (4S)-4-6-Dihydroxy-2-5-dioxohexanoate [cytoplasm] + H+ [cytoplasm] + NADH [cytoplasm] | several | - | SAMN02745208_02114 | -
R0655_REV: 2-keto-3-deoxy-D-gluconate dehydrogenase;2,5-didehydro-3-deoxy-L-galactonate 5-reductase;2-dehydro-3-deoxy-D-gluconate 5-dehydrogenase (reversible) | (4S)-4-6-Dihydroxy-2-5-dioxohexanoate [cytoplasm] + H+ [cytoplasm] + NADH [cytoplasm] + 319.884 prot-A0A8B4BVN8 [unknownCompartment3] => 2-keto-3-deoxygluconate [cytoplasm] + NAD [cytoplasm] | several | - | SAMN02745208_02114 | -
R0712_REV: 4-deoxy-L-threo-5-hexosulose-uronate ketol-isomerase;5-dehydro-4-deoxy-D-glucuronate isomerase (reversible) | (4S)-4-6-Dihydroxy-2-5-dioxohexanoate [cytoplasm] + 0.186453 prot-A0A8B4BXD5 [unknownCompartment3] => 5-Dehydro-4-deoxy-D-glucuronate [cytoplasm] | several | - | SAMN02745208_02115 | -
R0712: 4-deoxy-L-threo-5-hexosulose-uronate ketol-isomerase;5-dehydro-4-deoxy-D-glucuronate isomerase | 5-Dehydro-4-deoxy-D-glucuronate [cytoplasm] + 0.423074 prot-A0A8B4BXD5 [unknownCompartment3] => (4S)-4-6-Dihydroxy-2-5-dioxohexanoate [cytoplasm] | several | - | SAMN02745208_02115 | -
R0046: L-Arabinose ketol-isomerase | L-Arabinose [cytoplasm] + 0.155287 prot_standard [unknownCompartment3] => L-Ribulose [cytoplasm] | several | - | - | -
R0046_REV: L-Arabinose ketol-isomerase (reversible) | L-Ribulose [cytoplasm] + 0.155287 prot_standard [unknownCompartment3] => L-Arabinose [cytoplasm] | several | - | - | -
R0050: D-Galacturonate ketol-isomerase | D-Galacturonate [cytoplasm] + 6.37037 prot-A0A8B4BYQ4 [unknownCompartment3] => D-Tagaturonate [cytoplasm] | several | - | SAMN02745208_02112 | -
R0050_REV: D-Galacturonate ketol-isomerase (reversible) | D-Tagaturonate [cytoplasm] + 0.0780045 prot-A0A8B4BYQ4 [unknownCompartment3] => D-Galacturonate [cytoplasm] | several | - | SAMN02745208_02112 | -
R0051: D-Altronate:NAD+ 3-oxidoreductase | D-Tagaturonate [cytoplasm] + H+ [cytoplasm] + NADH [cytoplasm] + 13.5134 prot-A0A8B4BW17 [unknownCompartment3] => D-Altronate [cytoplasm] + NAD [cytoplasm] | several | - | SAMN02745208_02110 | -
R0051_REV: D-Altronate:NAD+ 3-oxidoreductase (reversible) | D-Altronate [cytoplasm] + NAD [cytoplasm] + 9.28945 prot-A0A8B4BW17 [unknownCompartment3] => D-Tagaturonate [cytoplasm] + H+ [cytoplasm] + NADH [cytoplasm] | several | - | SAMN02745208_02110 | -
R0061: L-Rhamnose ketol-isomerase | L-Rhamnose [cytoplasm] + 0.155287 prot_standard [unknownCompartment3] => L-Rhamnulose [cytoplasm] | several | - | - | -
R0061_REV: L-Rhamnose ketol-isomerase (reversible) | L-Rhamnulose [cytoplasm] + 0.155287 prot_standard [unknownCompartment3] => L-Rhamnose [cytoplasm] | several | - | - | -
T0085_REV: rhamnose/lyxose:H+?symporter (reversible) | H+ [cytoplasm] + L-Rhamnose [cytoplasm] => H+ [extracellular] + L-Rhamnose [extracellular] | several | - | - | -
T0085: rhamnose/lyxose:H+?symporter | H+ [extracellular] + L-Rhamnose [extracellular] => H+ [cytoplasm] + L-Rhamnose [cytoplasm] | several | - | - | -
R0063: ATP:L-rhamnulose 1-phosphotransferase | ATP [cytoplasm] + L-Rhamnulose [cytoplasm] + 0.155287 prot_standard [unknownCompartment3] => ADP [cytoplasm] + L-Rhamnulose-1-phosphate [cytoplasm] | several | - | - | -
R0451_EXP_1: trans-4-Hydroxy-L-proline:NAD+ 5-oxidoreductase | Hydroxyproline [cytoplasm] + NAD [cytoplasm] + 0.00195977 prot-A0A8B4BTN2 [unknownCompartment3] => H+ [cytoplasm] + L-1-Pyrroline-3-hydroxy-5-carboxylate [cytoplasm] + NADH [cytoplasm] | several | - | SAMN02745208_01420 | -
R0451_REV_EXP_1: trans-4-Hydroxy-L-proline:NAD+ 5-oxidoreductase (reversible) | H+ [cytoplasm] + L-1-Pyrroline-3-hydroxy-5-carboxylate [cytoplasm] + NADH [cytoplasm] + 0.00195977 prot-A0A8B4BTN2 [unknownCompartment3] => Hydroxyproline [cytoplasm] + NAD [cytoplasm] | several | - | SAMN02745208_01420 | -
R0451_EXP_2: trans-4-Hydroxy-L-proline:NAD+ 5-oxidoreductase | Hydroxyproline [cytoplasm] + NAD [cytoplasm] + 0.00195124 prot-A0A8B4BUR6 [unknownCompartment3] => H+ [cytoplasm] + L-1-Pyrroline-3-hydroxy-5-carboxylate [cytoplasm] + NADH [cytoplasm] | several | - | SAMN02745208_00777 | -
R0451_REV_EXP_2: trans-4-Hydroxy-L-proline:NAD+ 5-oxidoreductase (reversible) | H+ [cytoplasm] + L-1-Pyrroline-3-hydroxy-5-carboxylate [cytoplasm] + NADH [cytoplasm] + 0.00195124 prot-A0A8B4BUR6 [unknownCompartment3] => Hydroxyproline [cytoplasm] + NAD [cytoplasm] | several | - | SAMN02745208_00777 | -
R0454: L-1-pyrroline-3-hydroxy-5-carboxylate:NAD+ oxidoreductase | 2 H2O [cytoplasm] + L-1-Pyrroline-3-hydroxy-5-carboxylate [cytoplasm] + NAD [cytoplasm] + 0.6335 prot-A0A8B4BPL1 [unknownCompartment3] => 4-Hydroxy-L-glutamate [cytoplasm] + H+ [cytoplasm] + NADH [cytoplasm] | several | - | SAMN02745208_00182 | -
R0455: L-1-pyrroline-3-hydroxy-5-carboxylate:NAD+ oxidoreductase | 2 H2O [cytoplasm] + L-1-Pyrroline-3-hydroxy-5-carboxylate [cytoplasm] + NADP [cytoplasm] + 0.6335 prot-A0A8B4BPL1 [unknownCompartment3] => 4-Hydroxy-L-glutamate [cytoplasm] + H+ [cytoplasm] + NADPH [cytoplasm] | several | - | SAMN02745208_00182 | -
R0611: pyridoxal kinase | ATP [cytoplasm] + Pyridoxal [cytoplasm] + 0.0624025 prot-A0A8B4BVI3 [unknownCompartment3] => ADP [cytoplasm] + Pyridoxal-phosphate [cytoplasm] | several | - | SAMN02745208_02072 | -
R0626: alcohol dehydrogenase | NAD [cytoplasm] + Primary-alcohol [cytoplasm] + 0.00210939 prot-A0A8B4BVZ3 [unknownCompartment3] => Aldehyde [cytoplasm] + H+ [cytoplasm] + NADH [cytoplasm] | several | - | SAMN02745208_01201 | -
R0626_REV: alcohol dehydrogenase (reversible) | Aldehyde [cytoplasm] + H+ [cytoplasm] + NADH [cytoplasm] + 0.00616157 prot-A0A8B4BVZ3 [unknownCompartment3] => NAD [cytoplasm] + Primary-alcohol [cytoplasm] | several | - | SAMN02745208_01201 | -
R0631_EXP_1: beta-ketoadipyl CoA thiolase;3-oxoadipyl-CoA thiolase;beta-ketoadipyl-CoA thiolase;succinyl-CoA:acetyl-CoA C-succinyltransferase | 3-Oxoadipyl-CoA [cytoplasm] + CoA [cytoplasm] + 1.45335 prot-A0A8B4BX50 [unknownCompartment3] => Acetyl-CoA [cytoplasm] + Succinyl-CoA [cytoplasm] | several | - | SAMN02745208_01581 | -
R0631_EXP_2: beta-ketoadipyl CoA thiolase;3-oxoadipyl-CoA thiolase;beta-ketoadipyl-CoA thiolase;succinyl-CoA:acetyl-CoA C-succinyltransferase | 3-Oxoadipyl-CoA [cytoplasm] + CoA [cytoplasm] + 1.46752 prot-A0A8B4BYB3 [unknownCompartment3] => Acetyl-CoA [cytoplasm] + Succinyl-CoA [cytoplasm] | several | - | SAMN02745208_01978 | -
R0636: acrylyl-CoA reductase | H+ [cytoplasm] + NADPH [cytoplasm] + Propenoyl-CoA [cytoplasm] + 0.749209 prot-A0A8B4BW27 [unknownCompartment3] => NADP [cytoplasm] + Propanoyl-CoA [cytoplasm] | several | - | SAMN02745208_01231 | -
R0639: 3-methylmalate dehydrogenase;beta-methyl-D-malate dehydrogenase | D-erythro-3-Methylmalate [cytoplasm] + NAD [cytoplasm] + 0.600603 prot-A0A8B4BTW7 [unknownCompartment3] => 2-Oxobutyrate [cytoplasm] + CO2 [cytoplasm] + H+ [cytoplasm] + NADH [cytoplasm] | several | - | SAMN02745208_00705 | -
R0653: D-glucuronate isomerase | D-Glucuronate [cytoplasm] + 0.0780045 prot-A0A8B4BYQ4 [unknownCompartment3] => D-Fructuronate [cytoplasm] | several | - | SAMN02745208_02112 | -
R0653_REV: D-glucuronate isomerase (reversible) | D-Fructuronate [cytoplasm] + 0.0780045 prot-A0A8B4BYQ4 [unknownCompartment3] => D-Glucuronate [cytoplasm] | several | - | SAMN02745208_02112 | -
R0670: pyridoxal kinase;pyridoxine kinase | ATP [cytoplasm] + Pyridoxine [cytoplasm] + 0.0670059 prot-A0A8B4BVI3 [unknownCompartment3] => ADP [cytoplasm] + Pyridoxine-phosphate [cytoplasm] | several | - | SAMN02745208_02072 | -
R0677_EXP_1: all-trans-retinol dehydrogenase | NAD [cytoplasm] + Retinol [cytoplasm] + 362.212 prot-A0A8B4BVZ3 [unknownCompartment3] => H+ [cytoplasm] + NADH [cytoplasm] + Retinal [cytoplasm] | several | - | SAMN02745208_01201 | -
R0677_REV_EXP_1: all-trans-retinol dehydrogenase (reversible) | H+ [cytoplasm] + NADH [cytoplasm] + Retinal [cytoplasm] + 362.212 prot-A0A8B4BVZ3 [unknownCompartment3] => NAD [cytoplasm] + Retinol [cytoplasm] | several | - | SAMN02745208_01201 | -
R0677_EXP_2: all-trans-retinol dehydrogenase | NAD [cytoplasm] + Retinol [cytoplasm] + 415.526 prot-A0A8B4BWX8 [unknownCompartment3] => H+ [cytoplasm] + NADH [cytoplasm] + Retinal [cytoplasm] | several | - | SAMN02745208_02746 | -
R0677_REV_EXP_2: all-trans-retinol dehydrogenase (reversible) | H+ [cytoplasm] + NADH [cytoplasm] + Retinal [cytoplasm] + 415.526 prot-A0A8B4BWX8 [unknownCompartment3] => NAD [cytoplasm] + Retinol [cytoplasm] | several | - | SAMN02745208_02746 | -
R0685: phenylacetaldehyde dehydrogenase | H2O [cytoplasm] + NAD [cytoplasm] + Phenylacetaldehyde [cytoplasm] + 0.0185864 prot-A0A8B4BTY1 [unknownCompartment3] => H+ [cytoplasm] + NADH [cytoplasm] + Phenylacetic-acid [cytoplasm] | several | - | SAMN02745208_00509 | -
R0685_REV: phenylacetaldehyde dehydrogenase (reversible) | H+ [cytoplasm] + NADH [cytoplasm] + Phenylacetic-acid [cytoplasm] + 0.0185864 prot-A0A8B4BTY1 [unknownCompartment3] => H2O [cytoplasm] + NAD [cytoplasm] + Phenylacetaldehyde [cytoplasm] | several | - | SAMN02745208_00509 | -
R0686_REV_EXP_1: RXN-12492 (reversible) | NH3 [cytoplasm] + Phenylacetic-acid [cytoplasm] + 0.00141002 prot-A0A8B4BS83 [unknownCompartment3] => 2-Phenylacetamide [cytoplasm] + H2O [cytoplasm] | several | - | SAMN02745208_00898 | -
R0686_EXP_1: RXN-12492 | 2-Phenylacetamide [cytoplasm] + H2O [cytoplasm] + 0.00141002 prot-A0A8B4BS83 [unknownCompartment3] => NH3 [cytoplasm] + Phenylacetic-acid [cytoplasm] | several | - | SAMN02745208_00898 | -
R0686_REV_EXP_2: RXN-12492 (reversible) | NH3 [cytoplasm] + Phenylacetic-acid [cytoplasm] + 0.0020647 prot-A0A8B4BWF5 [unknownCompartment3] => 2-Phenylacetamide [cytoplasm] + H2O [cytoplasm] | several | - | SAMN02745208_01362 | -
R0686_EXP_2: RXN-12492 | 2-Phenylacetamide [cytoplasm] + H2O [cytoplasm] + 0.0020647 prot-A0A8B4BWF5 [unknownCompartment3] => NH3 [cytoplasm] + Phenylacetic-acid [cytoplasm] | several | - | SAMN02745208_01362 | -
R0686_REV_EXP_3: RXN-12492 (reversible) | NH3 [cytoplasm] + Phenylacetic-acid [cytoplasm] + 0.00124195 prot-A0A8B4BTR4 [unknownCompartment3] => 2-Phenylacetamide [cytoplasm] + H2O [cytoplasm] | several | - | SAMN02745208_00438 | -
R0686_EXP_3: RXN-12492 | 2-Phenylacetamide [cytoplasm] + H2O [cytoplasm] + 0.00124195 prot-A0A8B4BTR4 [unknownCompartment3] => NH3 [cytoplasm] + Phenylacetic-acid [cytoplasm] | several | - | SAMN02745208_00438 | -
R0689: 3-hydroxypropionyl-CoA dehydratase;D-specific acryloyl-CoA hydratase | 3-Hydroxypropionyl-CoA [cytoplasm] + 0.0806916 prot-A0A8B4BUK0 [unknownCompartment3] => H2O [cytoplasm] + Propenoyl-CoA [cytoplasm] | several | - | SAMN02745208_01776 | -
R0689_REV: 3-hydroxypropionyl-CoA dehydratase;D-specific acryloyl-CoA hydratase (reversible) | H2O [cytoplasm] + Propenoyl-CoA [cytoplasm] + 0.0806916 prot-A0A8B4BUK0 [unknownCompartment3] => 3-Hydroxypropionyl-CoA [cytoplasm] | several | - | SAMN02745208_01776 | -
R0699_EXP_1: butanol dehydrogenase;butyraldehyde reductase | Butanal [cytoplasm] + H+ [cytoplasm] + NADH [cytoplasm] + 0.572948 prot-A0A8B4BUT8 [unknownCompartment3] => 1-Butanol [cytoplasm] + NAD [cytoplasm] | several | - | SAMN02745208_01345 | -
R0699_REV_EXP_1: butanol dehydrogenase;butyraldehyde reductase (reversible) | 1-Butanol [cytoplasm] + NAD [cytoplasm] + 0.852251 prot-A0A8B4BUT8 [unknownCompartment3] => Butanal [cytoplasm] + H+ [cytoplasm] + NADH [cytoplasm] | several | - | SAMN02745208_01345 | -
R0699_EXP_2: butanol dehydrogenase;butyraldehyde reductase | Butanal [cytoplasm] + H+ [cytoplasm] + NADH [cytoplasm] + 1.41069 prot-A0A8B4BV24 [unknownCompartment3] => 1-Butanol [cytoplasm] + NAD [cytoplasm] | several | - | SAMN02745208_01746 | -
R0699_REV_EXP_2: butanol dehydrogenase;butyraldehyde reductase (reversible) | 1-Butanol [cytoplasm] + NAD [cytoplasm] + 1.56624 prot-A0A8B4BV24 [unknownCompartment3] => Butanal [cytoplasm] + H+ [cytoplasm] + NADH [cytoplasm] | several | - | SAMN02745208_01746 | -
R0700_EXP_1: butanal reductase;butanol dehydrogenase;butanal reducatase | Butanal [cytoplasm] + H+ [cytoplasm] + NADPH [cytoplasm] + 0.0577637 prot-A0A8B4BU80 [unknownCompartment3] => 1-Butanol [cytoplasm] + NADP [cytoplasm] | several | - | SAMN02745208_01710 | -
R0700_REV_EXP_1: butanal reductase;butanol dehydrogenase;butanal reducatase (reversible) | 1-Butanol [cytoplasm] + NADP [cytoplasm] + 0.00076566 prot-A0A8B4BU80 [unknownCompartment3] => Butanal [cytoplasm] + H+ [cytoplasm] + NADPH [cytoplasm] | several | - | SAMN02745208_01710 | -
R0700_EXP_2: butanal reductase;butanol dehydrogenase;butanal reducatase | Butanal [cytoplasm] + H+ [cytoplasm] + NADPH [cytoplasm] + 0.0598154 prot-A0A8B4BXN9 [unknownCompartment3] => 1-Butanol [cytoplasm] + NADP [cytoplasm] | several | - | SAMN02745208_02707 | -
R0700_REV_EXP_2: butanal reductase;butanol dehydrogenase;butanal reducatase (reversible) | 1-Butanol [cytoplasm] + NADP [cytoplasm] + 0.000792855 prot-A0A8B4BXN9 [unknownCompartment3] => Butanal [cytoplasm] + H+ [cytoplasm] + NADPH [cytoplasm] | several | - | SAMN02745208_02707 | -
R0703: (R)-2-methylmalate hydro-lyase (2-methylmaleate-forming) | (R)-2-Methylmalate [cytoplasm] + 0.0479283 prot-A0A8B4BRP3 [unknownCompartment3] + 0.110133 prot-A0A8B4BUI1 [unknownCompartment3] => 2-Methylmaleate [cytoplasm] + H2O [cytoplasm] | several | - | SAMN02745208_00703 and SAMN02745208_00704 | -
R0703_REV: (R)-2-methylmalate hydro-lyase (2-methylmaleate-forming) (reversible) | 2-Methylmaleate [cytoplasm] + H2O [cytoplasm] + 0.000517541 prot-A0A8B4BRP3 [unknownCompartment3] + 0.00118924 prot-A0A8B4BUI1 [unknownCompartment3] => (R)-2-Methylmalate [cytoplasm] | several | - | SAMN02745208_00703 and SAMN02745208_00704 | -
R0704: beta-methyl-D-malate hydro-lyase (2-methylmaleate-forming) | 2-Methylmaleate [cytoplasm] + H2O [cytoplasm] + 0.000517541 prot-A0A8B4BRP3 [unknownCompartment3] + 0.00118924 prot-A0A8B4BUI1 [unknownCompartment3] => D-erythro-3-Methylmalate [cytoplasm] | several | - | SAMN02745208_00703 and SAMN02745208_00704 | -
R0710_EXP_1: enoyl-CoA hydratase;3-hydroxy-isobutyryl-CoA hydro-lyase | 2-Methylprop-2-enoyl-CoA [cytoplasm] + H2O [cytoplasm] + 0.00136693 prot-A0A8B4BUK0 [unknownCompartment3] => (S)-3-Hydroxyisobutyryl-CoA [cytoplasm] | several | - | SAMN02745208_01776 | -
R0710_REV_EXP_1: enoyl-CoA hydratase;3-hydroxy-isobutyryl-CoA hydro-lyase (reversible) | (S)-3-Hydroxyisobutyryl-CoA [cytoplasm] + 0.00136693 prot-A0A8B4BUK0 [unknownCompartment3] => 2-Methylprop-2-enoyl-CoA [cytoplasm] + H2O [cytoplasm] | several | - | SAMN02745208_01776 | -
R0710_EXP_2: enoyl-CoA hydratase;3-hydroxy-isobutyryl-CoA hydro-lyase | 2-Methylprop-2-enoyl-CoA [cytoplasm] + H2O [cytoplasm] + 0.00140242 prot-A0A8B4BU05 [unknownCompartment3] => (S)-3-Hydroxyisobutyryl-CoA [cytoplasm] | several | - | SAMN02745208_00539 | -
R0710_REV_EXP_2: enoyl-CoA hydratase;3-hydroxy-isobutyryl-CoA hydro-lyase (reversible) | (S)-3-Hydroxyisobutyryl-CoA [cytoplasm] + 0.00140242 prot-A0A8B4BU05 [unknownCompartment3] => 2-Methylprop-2-enoyl-CoA [cytoplasm] + H2O [cytoplasm] | several | - | SAMN02745208_00539 | -
R0719: R04594 | H2O [cytoplasm] + alpha-Ribazole-5-phosphate [cytoplasm] + 0.134919 prot-A0A8B4BUV7 [unknownCompartment3] => Phosphate [cytoplasm] + alpha-Ribazole [cytoplasm] | several | - | SAMN02745208_01912 | -
R0719_REV: R04594 (reversible) | Phosphate [cytoplasm] + alpha-Ribazole [cytoplasm] + 0.210457 prot-A0A8B4BUV7 [unknownCompartment3] => H2O [cytoplasm] + alpha-Ribazole-5-phosphate [cytoplasm] | several | - | SAMN02745208_01912 | -
R0729_EXP_1: trans-3-Chloro-2-propene-1-ol:NAD+ oxidoreductase | NAD [cytoplasm] + trans-3-Chloro-2-propene-1-ol [cytoplasm] + 0.00210939 prot-A0A8B4BVZ3 [unknownCompartment3] => H+ [cytoplasm] + NADH [cytoplasm] + trans-3-Chloroallyl-aldehyde [cytoplasm] | several | - | SAMN02745208_01201 | -
R0729_REV_EXP_1: trans-3-Chloro-2-propene-1-ol:NAD+ oxidoreductase (reversible) | H+ [cytoplasm] + NADH [cytoplasm] + trans-3-Chloroallyl-aldehyde [cytoplasm] + 0.00616157 prot-A0A8B4BVZ3 [unknownCompartment3] => NAD [cytoplasm] + trans-3-Chloro-2-propene-1-ol [cytoplasm] | several | - | SAMN02745208_01201 | -
R0729_EXP_2: trans-3-Chloro-2-propene-1-ol:NAD+ oxidoreductase | NAD [cytoplasm] + trans-3-Chloro-2-propene-1-ol [cytoplasm] + 0.00241987 prot-A0A8B4BWX8 [unknownCompartment3] => H+ [cytoplasm] + NADH [cytoplasm] + trans-3-Chloroallyl-aldehyde [cytoplasm] | several | - | SAMN02745208_02746 | -
R0729_REV_EXP_2: trans-3-Chloro-2-propene-1-ol:NAD+ oxidoreductase (reversible) | H+ [cytoplasm] + NADH [cytoplasm] + trans-3-Chloroallyl-aldehyde [cytoplasm] + 0.00706848 prot-A0A8B4BWX8 [unknownCompartment3] => NAD [cytoplasm] + trans-3-Chloro-2-propene-1-ol [cytoplasm] | several | - | SAMN02745208_02746 | -
R0729_EXP_3: trans-3-Chloro-2-propene-1-ol:NAD+ oxidoreductase | NAD [cytoplasm] + trans-3-Chloro-2-propene-1-ol [cytoplasm] + 0.00552031 prot-A0A8B4BUT8 [unknownCompartment3] => H+ [cytoplasm] + NADH [cytoplasm] + trans-3-Chloroallyl-aldehyde [cytoplasm] | several | - | SAMN02745208_01345 | -
R0729_REV_EXP_3: trans-3-Chloro-2-propene-1-ol:NAD+ oxidoreductase (reversible) | H+ [cytoplasm] + NADH [cytoplasm] + trans-3-Chloroallyl-aldehyde [cytoplasm] + 0.0161249 prot-A0A8B4BUT8 [unknownCompartment3] => NAD [cytoplasm] + trans-3-Chloro-2-propene-1-ol [cytoplasm] | several | - | SAMN02745208_01345 | -
R0730_EXP_1: cis-3-chloro-2-propene-1-ol:NAD+ oxidoreductase | NAD [cytoplasm] + cis-3-Chloro-2-propene-1-ol [cytoplasm] + 0.00210939 prot-A0A8B4BVZ3 [unknownCompartment3] => H+ [cytoplasm] + NADH [cytoplasm] + cis-3-Chloroallyl-aldehyde [cytoplasm] | several | - | SAMN02745208_01201 | -
R0730_REV_EXP_1: cis-3-chloro-2-propene-1-ol:NAD+ oxidoreductase (reversible) | H+ [cytoplasm] + NADH [cytoplasm] + cis-3-Chloroallyl-aldehyde [cytoplasm] + 0.00616157 prot-A0A8B4BVZ3 [unknownCompartment3] => NAD [cytoplasm] + cis-3-Chloro-2-propene-1-ol [cytoplasm] | several | - | SAMN02745208_01201 | -
R0730_EXP_2: cis-3-chloro-2-propene-1-ol:NAD+ oxidoreductase | NAD [cytoplasm] + cis-3-Chloro-2-propene-1-ol [cytoplasm] + 0.00241987 prot-A0A8B4BWX8 [unknownCompartment3] => H+ [cytoplasm] + NADH [cytoplasm] + cis-3-Chloroallyl-aldehyde [cytoplasm] | several | - | SAMN02745208_02746 | -
R0730_REV_EXP_2: cis-3-chloro-2-propene-1-ol:NAD+ oxidoreductase (reversible) | H+ [cytoplasm] + NADH [cytoplasm] + cis-3-Chloroallyl-aldehyde [cytoplasm] + 0.00706848 prot-A0A8B4BWX8 [unknownCompartment3] => NAD [cytoplasm] + cis-3-Chloro-2-propene-1-ol [cytoplasm] | several | - | SAMN02745208_02746 | -
R0730_EXP_3: cis-3-chloro-2-propene-1-ol:NAD+ oxidoreductase | NAD [cytoplasm] + cis-3-Chloro-2-propene-1-ol [cytoplasm] + 0.00552031 prot-A0A8B4BUT8 [unknownCompartment3] => H+ [cytoplasm] + NADH [cytoplasm] + cis-3-Chloroallyl-aldehyde [cytoplasm] | several | - | SAMN02745208_01345 | -
R0730_REV_EXP_3: cis-3-chloro-2-propene-1-ol:NAD+ oxidoreductase (reversible) | H+ [cytoplasm] + NADH [cytoplasm] + cis-3-Chloroallyl-aldehyde [cytoplasm] + 0.0161249 prot-A0A8B4BUT8 [unknownCompartment3] => NAD [cytoplasm] + cis-3-Chloro-2-propene-1-ol [cytoplasm] | several | - | SAMN02745208_01345 | -
R0737_EXP_1: Acylamide aminohydrolase | Benzamide [cytoplasm] + H2O [cytoplasm] + 0.00853584 prot-A0A8B4BS83 [unknownCompartment3] => Benzoate [cytoplasm] + NH3 [cytoplasm] | several | - | SAMN02745208_00898 | -
R0737_REV_EXP_1: Acylamide aminohydrolase (reversible) | Benzoate [cytoplasm] + NH3 [cytoplasm] + 0.00141002 prot-A0A8B4BS83 [unknownCompartment3] => Benzamide [cytoplasm] + H2O [cytoplasm] | several | - | SAMN02745208_00898 | -
R0737_EXP_2: Acylamide aminohydrolase | Benzamide [cytoplasm] + H2O [cytoplasm] + 0.0124991 prot-A0A8B4BWF5 [unknownCompartment3] => Benzoate [cytoplasm] + NH3 [cytoplasm] | several | - | SAMN02745208_01362 | -
R0737_REV_EXP_2: Acylamide aminohydrolase (reversible) | Benzoate [cytoplasm] + NH3 [cytoplasm] + 0.0020647 prot-A0A8B4BWF5 [unknownCompartment3] => Benzamide [cytoplasm] + H2O [cytoplasm] | several | - | SAMN02745208_01362 | -
R0737_EXP_3: Acylamide aminohydrolase | Benzamide [cytoplasm] + H2O [cytoplasm] + 0.00751841 prot-A0A8B4BTR4 [unknownCompartment3] => Benzoate [cytoplasm] + NH3 [cytoplasm] | several | - | SAMN02745208_00438 | -
R0737_REV_EXP_3: Acylamide aminohydrolase (reversible) | Benzoate [cytoplasm] + NH3 [cytoplasm] + 0.00124195 prot-A0A8B4BTR4 [unknownCompartment3] => Benzamide [cytoplasm] + H2O [cytoplasm] | several | - | SAMN02745208_00438 | -
R0740: R06063 | 5-Hydroxyisourate [cytoplasm] + H2O [cytoplasm] + 0.155287 prot_standard [unknownCompartment3] => (R)-Allantoin [cytoplasm] + CO2 [cytoplasm] | several | - | - | -
R0740_REV: R06063 (reversible) | (R)-Allantoin [cytoplasm] + CO2 [cytoplasm] + 0.155287 prot_standard [unknownCompartment3] => 5-Hydroxyisourate [cytoplasm] + H2O [cytoplasm] | several | - | - | -
R0742_EXP_1: 1-hydroxymethylnaphthalene:NAD+ oxidoreductase | 1-Hydroxymethylnaphthalene [cytoplasm] + NAD [cytoplasm] + 0.00210939 prot-A0A8B4BVZ3 [unknownCompartment3] => 1-Naphthaldehyde [cytoplasm] + H+ [cytoplasm] + NADH [cytoplasm] | several | - | SAMN02745208_01201 | -
R0742_REV_EXP_1: 1-hydroxymethylnaphthalene:NAD+ oxidoreductase (reversible) | 1-Naphthaldehyde [cytoplasm] + H+ [cytoplasm] + NADH [cytoplasm] + 0.00616157 prot-A0A8B4BVZ3 [unknownCompartment3] => 1-Hydroxymethylnaphthalene [cytoplasm] + NAD [cytoplasm] | several | - | SAMN02745208_01201 | -
R0742_EXP_2: 1-hydroxymethylnaphthalene:NAD+ oxidoreductase | 1-Hydroxymethylnaphthalene [cytoplasm] + NAD [cytoplasm] + 0.00241987 prot-A0A8B4BWX8 [unknownCompartment3] => 1-Naphthaldehyde [cytoplasm] + H+ [cytoplasm] + NADH [cytoplasm] | several | - | SAMN02745208_02746 | -
R0742_REV_EXP_2: 1-hydroxymethylnaphthalene:NAD+ oxidoreductase (reversible) | 1-Naphthaldehyde [cytoplasm] + H+ [cytoplasm] + NADH [cytoplasm] + 0.00706848 prot-A0A8B4BWX8 [unknownCompartment3] => 1-Hydroxymethylnaphthalene [cytoplasm] + NAD [cytoplasm] | several | - | SAMN02745208_02746 | -
R0742_EXP_3: 1-hydroxymethylnaphthalene:NAD+ oxidoreductase | 1-Hydroxymethylnaphthalene [cytoplasm] + NAD [cytoplasm] + 0.00552031 prot-A0A8B4BUT8 [unknownCompartment3] => 1-Naphthaldehyde [cytoplasm] + H+ [cytoplasm] + NADH [cytoplasm] | several | - | SAMN02745208_01345 | -
R0742_REV_EXP_3: 1-hydroxymethylnaphthalene:NAD+ oxidoreductase (reversible) | 1-Naphthaldehyde [cytoplasm] + H+ [cytoplasm] + NADH [cytoplasm] + 0.0161249 prot-A0A8B4BUT8 [unknownCompartment3] => 1-Hydroxymethylnaphthalene [cytoplasm] + NAD [cytoplasm] | several | - | SAMN02745208_01345 | -
R0743_EXP_1: (2-naphthyl)methanol:NAD+ oxidoreductase | (2-Naphthyl)methanol [cytoplasm] + NAD [cytoplasm] + 0.00210939 prot-A0A8B4BVZ3 [unknownCompartment3] => 2-Naphthaldehyde [cytoplasm] + H+ [cytoplasm] + NADH [cytoplasm] | several | - | SAMN02745208_01201 | -
R0743_REV_EXP_1: (2-naphthyl)methanol:NAD+ oxidoreductase (reversible) | 2-Naphthaldehyde [cytoplasm] + H+ [cytoplasm] + NADH [cytoplasm] + 0.00616157 prot-A0A8B4BVZ3 [unknownCompartment3] => (2-Naphthyl)methanol [cytoplasm] + NAD [cytoplasm] | several | - | SAMN02745208_01201 | -
R0743_EXP_2: (2-naphthyl)methanol:NAD+ oxidoreductase | (2-Naphthyl)methanol [cytoplasm] + NAD [cytoplasm] + 0.00241987 prot-A0A8B4BWX8 [unknownCompartment3] => 2-Naphthaldehyde [cytoplasm] + H+ [cytoplasm] + NADH [cytoplasm] | several | - | SAMN02745208_02746 | -
R0743_REV_EXP_2: (2-naphthyl)methanol:NAD+ oxidoreductase (reversible) | 2-Naphthaldehyde [cytoplasm] + H+ [cytoplasm] + NADH [cytoplasm] + 0.00706848 prot-A0A8B4BWX8 [unknownCompartment3] => (2-Naphthyl)methanol [cytoplasm] + NAD [cytoplasm] | several | - | SAMN02745208_02746 | -
R0743_EXP_3: (2-naphthyl)methanol:NAD+ oxidoreductase | (2-Naphthyl)methanol [cytoplasm] + NAD [cytoplasm] + 0.00552031 prot-A0A8B4BUT8 [unknownCompartment3] => 2-Naphthaldehyde [cytoplasm] + H+ [cytoplasm] + NADH [cytoplasm] | several | - | SAMN02745208_01345 | -
R0743_REV_EXP_3: (2-naphthyl)methanol:NAD+ oxidoreductase (reversible) | 2-Naphthaldehyde [cytoplasm] + H+ [cytoplasm] + NADH [cytoplasm] + 0.0161249 prot-A0A8B4BUT8 [unknownCompartment3] => (2-Naphthyl)methanol [cytoplasm] + NAD [cytoplasm] | several | - | SAMN02745208_01345 | -
R0744_EXP_1: 3-hydroxyadipyl-CoA dehydrogenase | (3S)-3-Hydroxyadipyl-CoA [cytoplasm] + NAD [cytoplasm] + 0.000194335 prot-A0A8B4BW45 [unknownCompartment3] => 3-Oxoadipyl-CoA [cytoplasm] + H+ [cytoplasm] + NADH [cytoplasm] | several | - | SAMN02745208_02428 | -
R0744_REV_EXP_1: 3-hydroxyadipyl-CoA dehydrogenase (reversible) | 3-Oxoadipyl-CoA [cytoplasm] + H+ [cytoplasm] + NADH [cytoplasm] + 0.0173377 prot-A0A8B4BW45 [unknownCompartment3] => (3S)-3-Hydroxyadipyl-CoA [cytoplasm] + NAD [cytoplasm] | several | - | SAMN02745208_02428 | -
R0744_EXP_2: 3-hydroxyadipyl-CoA dehydrogenase | (3S)-3-Hydroxyadipyl-CoA [cytoplasm] + NAD [cytoplasm] + 0.000532723 prot-A0A8B4BV79 [unknownCompartment3] => 3-Oxoadipyl-CoA [cytoplasm] + H+ [cytoplasm] + NADH [cytoplasm] | several | - | SAMN02745208_01977 | -
R0744_REV_EXP_2: 3-hydroxyadipyl-CoA dehydrogenase (reversible) | 3-Oxoadipyl-CoA [cytoplasm] + H+ [cytoplasm] + NADH [cytoplasm] + 0.0475272 prot-A0A8B4BV79 [unknownCompartment3] => (3S)-3-Hydroxyadipyl-CoA [cytoplasm] + NAD [cytoplasm] | several | - | SAMN02745208_01977 | -
R0751: 4-(gamma-L-glutamylamino)butanal:NAD+ oxidoreductase | H2O [cytoplasm] + NAD [cytoplasm] + gamma-Glutamyl-gamma-aminobutyraldehyde [cytoplasm] + 0.0593002 prot-A0A8B4BTY1 [unknownCompartment3] => 4-(L-gamma-Glutamylamino)butanoate [cytoplasm] + H+ [cytoplasm] + NADH [cytoplasm] | several | - | SAMN02745208_00509 | -
R0751_REV: 4-(gamma-L-glutamylamino)butanal:NAD+ oxidoreductase (reversible) | 4-(L-gamma-Glutamylamino)butanoate [cytoplasm] + H+ [cytoplasm] + NADH [cytoplasm] + 0.0593002 prot-A0A8B4BTY1 [unknownCompartment3] => H2O [cytoplasm] + NAD [cytoplasm] + gamma-Glutamyl-gamma-aminobutyraldehyde [cytoplasm] | several | - | SAMN02745208_00509 | -
R0752: gamma-glutamyl-gamma-aminobutyraldehyde dehydrogenase | H2O [cytoplasm] + NADP [cytoplasm] + gamma-Glutamyl-gamma-aminobutyraldehyde [cytoplasm] + 0.0593002 prot-A0A8B4BTY1 [unknownCompartment3] => 4-(L-gamma-Glutamylamino)butanoate [cytoplasm] + H+ [cytoplasm] + NADPH [cytoplasm] | several | - | SAMN02745208_00509 | -
R0753: gamma-glutamyl-gamma-aminobutyrate hydrolase | 4-(L-gamma-Glutamylamino)butanoate [cytoplasm] + H2O [cytoplasm] + 0.341083 prot-A0A8B4BUY3 [unknownCompartment3] => GABA [cytoplasm] + L-Glutamate [cytoplasm] | several | - | SAMN02745208_01090 | -
R0772: 1,2-epoxyphenylacetyl-CoA isomerase | 2-(1-2-Epoxy-1-2-dihydrophenyl)acetyl-CoA [cytoplasm] + 0.164852 prot-A0A8B4BU05 [unknownCompartment3] => 2-Oxepin-2(3H)-ylideneacetyl-CoA [cytoplasm] | several | - | SAMN02745208_00539 | -
R0772_REV: 1,2-epoxyphenylacetyl-CoA isomerase (reversible) | 2-Oxepin-2(3H)-ylideneacetyl-CoA [cytoplasm] + 29.6881 prot-A0A8B4BU05 [unknownCompartment3] => 2-(1-2-Epoxy-1-2-dihydrophenyl)acetyl-CoA [cytoplasm] | several | - | SAMN02745208_00539 | -
R0779: isopropanol dehydrogenase;propan-2-ol dehydrogenase | NAD [cytoplasm] + Propan-2-ol [cytoplasm] + 1.82743 prot-A0A8B4BWX8 [unknownCompartment3] => Acetone [cytoplasm] + H+ [cytoplasm] + NADH [cytoplasm] | several | - | SAMN02745208_02746 | -
R0779_REV: isopropanol dehydrogenase;propan-2-ol dehydrogenase (reversible) | Acetone [cytoplasm] + H+ [cytoplasm] + NADH [cytoplasm] + 0.726231 prot-A0A8B4BWX8 [unknownCompartment3] => NAD [cytoplasm] + Propan-2-ol [cytoplasm] | several | - | SAMN02745208_02746 | -
R0787: Lactose galactohydrolase | H2O [cytoplasm] + Lactose [cytoplasm] + 0.00335154 prot-A0A8B4BV45 [unknownCompartment3] => Galactose [cytoplasm] + Glucose [cytoplasm] | several | - | SAMN02745208_01947 | -
R0796: pyridoxine 4-dehydrogenase | NADP [cytoplasm] + Pyridoxine [cytoplasm] + 6.22513 prot-A0A8B4BYA3 [unknownCompartment3] => H+ [cytoplasm] + NADPH [cytoplasm] + Pyridoxal [cytoplasm] | several | - | SAMN02745208_02929 | -
R0796_REV: pyridoxine 4-dehydrogenase (reversible) | H+ [cytoplasm] + NADPH [cytoplasm] + Pyridoxal [cytoplasm] + 2.21418 prot-A0A8B4BYA3 [unknownCompartment3] => NADP [cytoplasm] + Pyridoxine [cytoplasm] | several | - | SAMN02745208_02929 | -
T0077: D-serine:proton symporter | D-Serine [extracellular] + H+ [extracellular] + 0.279904 prot-A0A8B4C102 [unknownCompartment3] => D-Serine [cytoplasm] + H+ [cytoplasm] | several | - | SAMN02745208_02927 | -
T0077_REV: D-serine:proton symporter (reversible) | D-Serine [cytoplasm] + H+ [cytoplasm] + 0.279904 prot-A0A8B4C102 [unknownCompartment3] => D-Serine [extracellular] + H+ [extracellular] | several | - | SAMN02745208_02927 | -
T0087: cellobiose PTS system EIIA component | H+ [extracellular] + Lactose [extracellular] + 0.0828493 prot-A0A8B4BWD8 [unknownCompartment3] + 0.0675171 prot-A0A8B4BXW8 [unknownCompartment3] + 0.282157 prot-A0A8B4BYK0 [unknownCompartment3] => H+ [cytoplasm] + Lactose [cytoplasm] | several | - | SAMN02745208_02353 and SAMN02745208_02354 and SAMN02745208_03039 | -
T0087_REV: cellobiose PTS system EIIA component (reversible) | H+ [cytoplasm] + Lactose [cytoplasm] + 0.0828493 prot-A0A8B4BWD8 [unknownCompartment3] + 0.0675171 prot-A0A8B4BXW8 [unknownCompartment3] + 0.282157 prot-A0A8B4BYK0 [unknownCompartment3] => H+ [extracellular] + Lactose [extracellular] | several | - | SAMN02745208_02353 and SAMN02745208_02354 and SAMN02745208_03039 | -